Arginine and proline metabolism in an organism or community that the file does not name
Subsystem of gapfilled_cpd15533_c0 (C-CoMP-STC/GEM-mit1002), a genome-scale metabolic model of an organism or community that the file does not name. It holds 29 reactions and 31 genes.
The model file names no subsystems; reactions are grouped by the subsystem or pathway that their identifiers have in BiGG, VMH, KEGG or MetaCyc, so a group may be only a fragment of its pathway.

1. Proline dehydrogenase, EC 1.5.99.8
   FAD + L-Proline <-> FADH2 + 1-Pyrroline-5-carboxylate  (cytosol)
   Genes: 617

2. L-Proline:NADP+ 5-oxidoreductase, EC 1.5.1.2
   NADP + L-Proline <-> NADPH + 2 H+ + 1-Pyrroline-5-carboxylate  (cytosol)
   Genes: 2959

3. L-Proline:NAD+ 5-oxidoreductase, EC 1.5.1.2
   NAD + L-Proline <-> NADH + 2 H+ + 1-Pyrroline-5-carboxylate  (cytosol)
   Genes: 2959

4. 4-Guanidinobutanamide amidohydrolase, EC 3.5.1.4
   H2O + 4-Guanidinobutanamide -> NH3 + 4-Guanidinobutanoate  (cytosol)
   Genes: 3639

5. L-arginine carboxy-lyase (agmatine-forming), EC 4.1.1.19
   L-Arginine + H+ -> CO2 + Agmatine  (cytosol)
   Genes: 3784

6. Agmatine iminohydrolase, EC 3.5.3.12
   H2O + Agmatine -> NH3 + N-Carbamoylputrescine  (cytosol)
   Genes: 3638

7. N-Carbamoylputrescine amidohydrolase, EC 3.5.1.53
   H2O + 2 H+ + N-Carbamoylputrescine -> CO2 + NH3 + Putrescine  (cytosol)
   Genes: 3639

8. carboxyspermidine:NADP+ oxidoreductase, EC 1.5.1.-, 1.5.1.43
   NADPH + H+ + Putrescine + L-Aspartate4-semialdehyde <-> H2O + NADP + (2S)-2-amino-5-[(3-aminopropyl)amino]pentanoate  (cytosol)
   Genes: 3004

9. carboxyspermidine carboxy-lyase (spermidine-forming), EC 4.1.1.-, 4.1.1.96
   H+ + (2S)-2-amino-5-[(3-aminopropyl)amino]pentanoate -> CO2 + Spermidine  (cytosol)
   Genes: 3005

10. putrescine:2-oxoglutarate aminotransferase, EC 2.6.1.29, 2.6.1.82
   2-Oxoglutarate + Putrescine <-> L-Glutamate + 4-Aminobutanal  (cytosol)

11. N2-succinyl-L-ornithine:2-oxoglutarate 5-aminotransferase, EC 2.6.1.13, 2.6.1.81
   2-Oxoglutarate + N2-Succinyl-L-ornithine <-> L-Glutamate + N-Succinyl-L-glutamate 5-semialdehyde  (cytosol)
   Genes: 421

12. ATP:L-glutamate 5-phosphotransferase, EC 2.7.2.11
   ATP + L-Glutamate -> ADP + L-Glutamyl 5-phosphate  (cytosol)
   Genes: 1806 or 3935

13. L-glutamate-5-semialdehyde:NADP+ 5-oxidoreductase (phosphorylating), EC 1.2.1.41
   NADPH + H+ + L-Glutamyl 5-phosphate -> NADP + Phosphate + L-Glutamate5-semialdehyde  (cytosol)
   Genes: 1807

14. L-Glutamate 5-semialdehyde:NAD+ oxidoreductase, EC 1.2.1.88, 1.5.1.12
   H2O + NAD + L-Glutamate5-semialdehyde -> NADH + L-Glutamate + 2 H+  (cytosol)
   Genes: 3658 or 617

15. Acetyl-CoA:L-glutamate N-acetyltransferase, EC 2.3.1.1
   Acetyl-CoA + L-Glutamate -> CoA + H+ + N-Acetyl-L-glutamate  (cytosol)
   Genes: 452 or 967 or 3042 or 2496 or 3904 or 2461 or 1352

16. ATP:N-acetyl-L-glutamate 5-phosphotransferase, EC 2.7.2.8
   ATP + N-Acetyl-L-glutamate <-> ADP + n-acetylglutamyl-phosphate  (cytosol)
   Genes: 456

17. N-acetyl-L-glutamate-5-semialdehyde:NADP+ 5-oxidoreductase (phosphrylating), EC 1.2.1.38
   NADPH + H+ + n-acetylglutamyl-phosphate -> NADP + Phosphate + 2-Acetamido-5-oxopentanoate  (cytosol)
   Genes: 457

18. N-succinyl-L-glutamate amidohydrolase, EC 3.5.1.96
   H2O + N-Succinyl-L-glutamate <-> L-Glutamate + Succinate  (cytosol)
   Genes: 1475

19. L-Ornithine:2-oxo-acid aminotransferase, EC 2.6.1.13
   2-Oxoglutarate + Ornithine <-> L-Glutamate + L-Glutamate5-semialdehyde  (cytosol)

20. L-glutamate 5-semialdehyde dehydratase (spontaneous)
   L-Glutamate5-semialdehyde -> H2O + H+ + 1-Pyrroline-5-carboxylate  (cytosol)

21. N-succinyl-L-glutamate 5-semialdehyde:NAD+ oxidoreductase, EC 1.2.1.-, 1.2.1.71
   H2O + NAD + N-Succinyl-L-glutamate 5-semialdehyde -> NADH + 2 H+ + N-Succinyl-L-glutamate  (cytosol)
   Genes: 419

22. 4-Aminobutyraldehyde:NAD+ oxidoreductase, EC 1.2.1.3
   H2O + NADP + 4-Aminobutanal -> NADPH + 2 H+ + GABA  (cytosol)
   Genes: 517 or 3212

23. 4-aminobutanal:NAD+ 1-oxidoreductase, EC 1.2.1.-, 1.2.1.19, 1.2.1.3
   H2O + NAD + 4-Aminobutanal -> NADH + 2 H+ + GABA  (cytosol)
   Genes: 517 or 3212

24. succinyl-CoA:L-arginine N2-succinyltransferase, EC 2.3.1.109
   L-Arginine + Succinyl-CoA -> CoA + H+ + N2-Succinyl-L-arginine  (cytosol)
   Genes: 2414 or 420

25. N2-succinyl-L-arginine iminohydrolase (decarboxylating), EC 2.6.1.69, 3.5.3.23
   2 H2O + 2 H+ + N2-Succinyl-L-arginine -> CO2 + 2 NH3 + N2-Succinyl-L-ornithine  (cytosol)
   Genes: 1636

26. Urea-1-carboxylate amidohydrolase, EC 3.5.1.54
   H2O + 3 H+ + Allophanate -> 2 CO2 + 2 NH3  (cytosol)
   Genes: 2213 and 2212

27. Carbamoyl-phosphate:L-ornithine carbamoyltransferase, EC 2.1.3.3
   Ornithine + Carbamoylphosphate -> Phosphate + H+ + Citrulline  (cytosol)
   Genes: 455

28. rxn05124, EC 1.4.3.-, 1.4.3.M3
   H2O + O2 + gamma-L-Glutamylputrescine -> NH3 + H2O2 + gamma-glutamyl-gamma-butyraldehyde  (cytosol)

29. L-ornithine carboxy-lyase (putrescine-forming), EC 4.1.1.17
   Ornithine + H+ -> CO2 + Putrescine  (cytosol)

Genes: 421, 1806, 3935, 452, 967, 3042, 2496, 3904, 2461, 1352, 617, 3639, 3784, 2414, 420, 456, 2959, 419, 1475, 517, 3212, 1636, 1807, 457, 3658, 2213, 2212, 3638, 455, 3005, 3004